Cardiolipin Biosynthesis CL(i-15:0/i-15:0/20:0/24:0) (SMP0566490, PW599711)

Organism: Bos taurus
Category: Metabolite Pathway / Metabolic
Propagated by homology from SMP0435862

Description:
Cardiolipin (CL) is an important component of the inner mitochondrial membrane where it constitutes about 20% of the total lipid composition. It is essential for the optimal function of numerous enzymes that are involved in mitochondrial energy metabolism (Wikipedia). Cardiolipin biosynthesis occurs mainly in the mitochondria, but there also exists an alternative synthesis route for CDP-diacylglycerol that takes place in the endoplasmic reticulum. This second route may supplement this pathway. All membrane-localized enzymes are coloured dark green in the image. First, dihydroxyacetone phosphate (or glycerone phosphate) from glycolysis is used by the cytosolic enzyme glycerol-3-phosphate dehydrogenase [NAD(+)] to synthesize sn-glycerol 3-phosphate. Second, the mitochondrial outer membrane enzyme glycerol-3-phosphate acyltransferase esterifies an acyl-group to the sn-1 position of sn-glycerol 3-phosphate to form 1-acyl-sn-glycerol 3-phosphate (lysophosphatidic acid or LPA). Third, the enzyme 1-acyl-sn-glycerol-3-phosphate acyltransferase converts LPA into phosphatidic acid (PA or 1,2-diacyl-sn-glycerol 3-phosphate) by esterifying an acyl-group to the sn-2 position of the glycerol backbone. PA is then transferred to the inner mitochondrial membrane to continue cardiolipin synthesis. Fourth, magnesium-dependent phosphatidate cytidylyltransferase catalyzes the conversion of PA into CDP-diacylglycerol. Fifth, CDP-diacylglycerol--glycerol-3-phosphate 3-phosphatidyltransferase synthesizes phosphatidylglycerophosphate (PGP). Sixth, phosphatidylglycerophosphatase and protein-tyrosine phosphatase dephosphorylates PGP to form phosphatidylglycerol (PG). Last, cardiolipin synthase catalyzes the synthesis of cardiolipin by transferring a phosphatidyl group from a second CDP-diacylglycerol to PG. It requires a divalent metal cation cofactor.

Proteins:
Glycerol-3-phosphate dehydrogenase [NAD(+)], cytoplasmic (GPD1, Q5EA88); Glycerol-3-phosphate dehydrogenase [NAD(+)], cytoplasmic (GPD1, Q2HJE6); Phosphatidate cytidylyltransferase 2 (CDS2, A0JNC1); CDP-diacylglycerol--glycerol-3-phosphate 3-phosphatidyltransferase, mitochondrial (PGS1, Q2KJ28); Glycerol-3-phosphate acyltransferase; 1-Acyl-sn-glycerol-3-phosphate acyltransferase epsilon; Phosphatidylglycerophosphatase and protein-tyrosine phosphatase 1; Cardiolipin synthase

Genes in the diagram:
GPAM, AGPAT4, PTPMT1, CRLS1

Metabolites:
CDP-DG(20:0/24:0); CDP-DG(i-15:0/i-15:0); Coenzyme A; Cytidine monophosphate; Cytidine triphosphate; Dihydroxyacetone phosphate; Glycerol 3-phosphate; Hydrogen Ion; Isopentadecanoyl-CoA; LysoPA(i-15:0/0:0); NAD; NADH; PA(i-15:0/i-15:0); PG(16:0/16:0); Phosphate; Pyrophosphate; Water

Reactions among these elements:
1. Dihydroxyacetone phosphate + NADH => Glycerol 3-phosphate + NAD; enzyme: Glycerol-3-phosphate dehydrogenase [NAD(+)], cytoplasmic (GPD1)
2. Isopentadecanoyl-CoA + Glycerol 3-phosphate => Coenzyme A + LysoPA(i-15:0/0:0); enzyme: Glycerol-3-phosphate acyltransferase

References:
PMID 16305752, PMID 16276094, PMID 19393038